Pathway: Pentose and glucuronate interconversions - Burkholderia thailandensis E264
KEGG pathway bte00040
Organism: Burkholderia thailandensis E264 (Prokaryotes > Bacteria > Betaproteobacteria > Burkholderia)
Genes are placed on KEGG's reference pathway by orthology. The organism may not use every step.
Class: Metabolism > Carbohydrate metabolism

Reactions:
UDP-glucose <=> UDP-glucuronate. UDP-glucose + H2O + 2 NAD+ <=> UDP-glucuronate + 2 NADH + 2 H+ (R00286, EC 1.1.1.22). Catalysed by UDPglucose 6-dehydrogenase: BTH_I1642, BTH_II0544.
Xylitol <=> D-Xylulose. Xylitol + NAD+ <=> D-Xylulose + NADH + H+ (R01896, EC 1.1.1.9). Catalysed by D-xylulose reductase: BTH_II1176.
D-Xylulose <=> D-Xylulose 5-phosphate. ATP + D-Xylulose <=> ADP + D-Xylulose 5-phosphate (R01639, EC 2.7.1.17). Catalysed by xylulokinase: BTH_I0684, xylB-1 (BTH_I0702), BTH_II0307, xylB-2 (BTH_II1173).
D-Glucose 1-phosphate => UDP-glucose. UTP + D-Glucose 1-phosphate <=> Diphosphate + UDP-glucose (R00289, EC 2.7.7.9). Catalysed by UTP--glucose-1-phosphate uridylyltransferase: galU-1 (BTH_I1363), galU-2 (BTH_I2634), galU-3 (BTH_II0699).
D-Altronate => 2-Dehydro-3-deoxy-D-gluconate. D-Altronate <=> 2-Dehydro-3-deoxy-D-gluconate + H2O (R01540, EC 4.2.1.7). Catalysed by altronate dehydratase large subunit: dehydratase (BTH_II1606).
D-Xylose => D-Xylonolactone. D-Xylose + NAD+ <=> D-Xylonolactone + NADH + H+ (R01429, EC 1.1.1.175). Catalysed by D-xylose 1-dehydrogenase: BTH_I1182.
2,5-Dioxopentanoate => 2-Oxoglutarate. 2,5-Dioxopentanoate + NADP+ + H2O <=> 2-Oxoglutarate + NADPH + H+ (R00264, EC 1.2.1.26). Catalysed by 2,5-dioxopentanoate dehydrogenase: BTH_I0186, BTH_II0038, BTH_II1631, BTH_II2070.
D-Xylose <=> D-Xylulose (R01432, EC 5.3.1.5). Catalysed by xylose isomerase: xylA (BTH_I2338).
4-Deoxy-L-threo-hex-4-enopyranuronate <=> 5-Dehydro-4-deoxy-D-glucuronate (R13196, EC 4.2.99.25). Catalysed by unsaturated pyranuronate lyase: BTH_II0571.
D-Ribulose 5-phosphate <=> D-Xylulose 5-phosphate (R01529, EC 5.1.3.1). Catalysed by ribulose-phosphate 3-epimerase: rpe (BTH_I2907).
D-Ribulose <=> D-Ribulose 5-phosphate. ATP + D-Ribulose <=> ADP + D-Ribulose 5-phosphate (R01526, EC 2.7.1.16). Catalysed by ribulokinase: BTH_I2431.
D-Ribulose 1-phosphate <=> Glycerone phosphate + Glycolaldehyde (R12696, EC 4.1.2.17). Catalysed by L-fuculose-phosphate aldolase: BTH_I0804.
L-Ribulose <=> L-Ribulose 5-phosphate. ATP + L-Ribulose <=> ADP + L-Ribulose 5-phosphate (R02439, EC 2.7.1.16). Catalysed by ribulokinase: BTH_I2431.
D-Arabitol <=> D-Xylulose. D-Arabitol + NAD+ <=> D-Xylulose + NADH + H+ (R05604, EC 1.1.1.11). Catalysed by D-arabinitol 4-dehydrogenase: BTH_I0703.
